Terpenoid backbone biosynthesis in Saccharomyces cerevisiae S288C
Subsystem of Model Exported from COBRA Toolbox (hongzhonglu/yeast_GEM_multi_omics_analysis), a genome-scale metabolic model of Saccharomyces cerevisiae S288C. It holds 26 reactions and 12 genes.

1. cis-prenyltransferase step 01
   farnesyl diphosphate + isopentenyl diphosphate -> diphosphate + geranylgeranyl diphosphate  (cytoplasm)
   Genes: RER2 [YBR002C] or SRT1 [YMR101C]

2. cis-prenyltransferase step 03
   isopentenyl diphosphate + pentaprenyl diphosphate -> diphosphate + hexaprenyl diphosphate  (cytoplasm)
   Genes: RER2 [YBR002C] or SRT1 [YMR101C]

3. cis-prenyltransferase step 04
   hexaprenyl diphosphate + isopentenyl diphosphate -> diphosphate + heptaprenyl diphosphate  (cytoplasm)
   Genes: RER2 [YBR002C] or SRT1 [YMR101C]

4. cis-prenyltransferase step 05
   heptaprenyl diphosphate + isopentenyl diphosphate -> diphosphate + octaprenyl diphosphate  (cytoplasm)
   Genes: RER2 [YBR002C] or SRT1 [YMR101C]

5. cis-prenyltransferase step 06
   isopentenyl diphosphate + octaprenyl diphosphate -> diphosphate + nonaprenyl diphosphate  (cytoplasm)
   Genes: RER2 [YBR002C] or SRT1 [YMR101C]

6. cis-prenyltransferase step 07
   isopentenyl diphosphate + nonaprenyl diphosphate -> decaprenyl diphosphate + diphosphate  (cytoplasm)
   Genes: RER2 [YBR002C] or SRT1 [YMR101C]

7. cis-prenyltransferase step 08
   decaprenyl diphosphate + isopentenyl diphosphate -> diphosphate + undecaprenyl diphosphate  (cytoplasm)
   Genes: RER2 [YBR002C] or SRT1 [YMR101C]

8. cis-prenyltransferase step 09
   isopentenyl diphosphate + undecaprenyl diphosphate -> diphosphate + dodecaprenyl diphosphate  (cytoplasm)
   Genes: RER2 [YBR002C] or SRT1 [YMR101C]

9. cis-prenyltransferase step 10
   dodecaprenyl diphosphate + isopentenyl diphosphate -> diphosphate + tridecaprenyl diphosphate  (cytoplasm)
   Genes: RER2 [YBR002C] or SRT1 [YMR101C]

10. cis-prenyltransferase step 11
   isopentenyl diphosphate + tridecaprenyl diphosphate -> diphosphate + tetradecaprenyl diphosphate  (cytoplasm)
   Genes: RER2 [YBR002C] or SRT1 [YMR101C]

11. cis-prenyltransferase step 12
   isopentenyl diphosphate + tetradecaprenyl diphosphate -> diphosphate + pentadecaprenyl diphosphate  (cytoplasm)
   Genes: RER2 [YBR002C] or SRT1 [YMR101C]

12. cis-prenyltransferase step 13
   isopentenyl diphosphate + pentadecaprenyl diphosphate -> diphosphate + hexadecaprenyl diphosphate  (cytoplasm)
   Genes: RER2 [YBR002C] or SRT1 [YMR101C]

13. hydroxymethylglutaryl CoA synthase
   acetoacetyl-CoA + acetyl-CoA + H2O -> 3-hydroxy-3-methylglutaryl-CoA + CoA + H+  (cytoplasm)
   Genes: ERG13 [YML126C]
   Note: alternative MetaNetX ID MNXR100660 (PR #220)

14. hydroxymethylglutaryl CoA reductase
   3-hydroxy-3-methylglutaryl-CoA + 2 H+ + 2 NADPH -> (R)-mevalonate + CoA + 2 NADP(+)  (cytoplasm)
   Genes: HMG2 [YLR450W] or HMG1 [YML075C]
   Note: alternative MetaNetX ID MNXR100659 (PR #220)

15. mevalonate kinase (atp)
   (R)-mevalonate + ATP -> (R)-5-phosphomevalonic acid + ADP + H+  (cytoplasm)
   Genes: ERG12 [YMR208W]

16. phosphomevalonate kinase
   (R)-5-phosphomevalonic acid + ATP -> (R)-5-diphosphomevalonic acid + ADP  (cytoplasm)
   Genes: ERG8 [YMR220W]

17. mevalonate pyrophoshate decarboxylase
   (R)-5-diphosphomevalonic acid + ATP -> ADP + CO2 + isopentenyl diphosphate + phosphate  (cytoplasm)
   Genes: MVD1 [YNR043W]

18. dimethylallyltranstransferase
   isopentenyl diphosphate + prenyl diphosphate(3-) -> diphosphate + geranyl diphosphate  (cytoplasm)
   Genes: ERG20 [YJL167W]

19. geranyltranstransferase
   geranyl diphosphate + isopentenyl diphosphate -> farnesyl diphosphate + diphosphate  (cytoplasm)
   Genes: ERG20 [YJL167W]

20. farnesyltranstransferase
   farnesyl diphosphate + isopentenyl diphosphate -> geranylgeranyl diphosphate + diphosphate  (cytoplasm)
   Genes: BTS1 [YPL069C]

21. isopentenyl-diphosphate D-isomerase
   isopentenyl diphosphate <-> prenyl diphosphate(3-)  (cytoplasm)
   Genes: IDI1 [YPL117C]

22. mevalonate kinase (ctp)
   (R)-mevalonate + CTP -> (R)-5-phosphomevalonic acid + CDP + H+  (cytoplasm)
   Genes: ERG12 [YMR208W]

23. mevalonate kinase (gtp)
   (R)-mevalonate + GTP -> (R)-5-phosphomevalonic acid + GDP + H+  (cytoplasm)
   Genes: ERG12 [YMR208W]

24. mevalonate kinase (UTP)
   (R)-mevalonate + UTP -> (R)-5-phosphomevalonic acid + H+ + UDP  (cytoplasm)
   Genes: ERG12 [YMR208W]

25. hydroxymethylglutaryl CoA synthase
   acetoacetyl-CoA + acetyl-CoA + H2O -> 3-hydroxy-3-methylglutaryl-CoA + CoA + H+  (cytoplasm)
   Genes: ERG13 [YML126C]

26. trans-pentaprenyltranstransferase
   isopentenyl diphosphate + pentaprenyl diphosphate -> diphosphate + hexaprenyl diphosphate  (cytoplasm)
   Genes: COQ1 [YBR003W]

Genes: RER2, SRT1, ERG20, BTS1, HMG2, HMG1, ERG13, IDI1, ERG12, MVD1, ERG8, COQ1